Path2Models BMID000000142295: Glutathione metabolism
Organism: Helicobacter cetorum (strain ATCC BAA-429 / MIT 00-7128)
10 reactions and 5 genes.
The model assigns no subsystems; reactions are grouped by the KEGG pathway of their KEGG reaction, so a group may be only a fragment of its pathway. Arrows are two-way because the pipeline did not curate directions.

1. D-glucose-6-phosphate:NADP+ 1-oxidoreductase, EC 1.1.1.49
   H(+) + 6-O-phosphono-D-glucono-1,5-lactone + NADPH ⇌ NADP(+) + beta-D-glucose 6-phosphate(2-)  (intracellular)
   Genes: HCW_07985

2. Isocitrate:NADP+ oxidoreductase (decarboxylating), EC 1.1.1.42
   CO(2) + 2-oxoglutarate + NADPH ⇌ NADP(+) + isocitrate(3-)  (intracellular)
   Genes: HCW_00235

3. S-adenosylmethioninamine:spermidine 3-aminopropyltransferase, EC 2.5.1.16, 2.5.1.22
   H(+) + 5'-S-methyl-5'-thioadenosine + spermine(4+) ⇌ spermidine(3+) + S-adenosylmethioninaminium  (intracellular)
   Genes: HCW_07230

4. S-adenosylmethioninamine:putrescine 3-aminopropyltransferase, EC 2.5.1.16
   H(+) + spermidine(3+) + 5'-S-methyl-5'-thioadenosine ⇌ putrescine + S-adenosylmethioninaminium  (intracellular)
   Genes: HCW_07230

5. S-adenosylmethioninamine:cadaverine 3-aminopropyltransferase, EC 2.5.1.16
   H(+) + 5'-S-methyl-5'-thioadenosine + aminopropylcadaverine ⇌ S-adenosylmethioninaminium + cadaverine  (intracellular)
   Genes: HCW_07230

6. (5-Glutamyl)-peptide:amino-acid 5-glutamyltransferase, EC 2.3.2.2
   H2O + R-S-Glutathione ⇌ H(+) + R-S-Cysteinylglycine + L-glutamate  (intracellular)
   Genes: HCW_06990

7. R04951, EC 3.4.11.1, 3.4.11.2, 3.4.11.23, 3.4.13.-
   H2O + R-S-Cysteinylglycine ⇌ S-alkyl-L-cysteine + glycine  (intracellular)
   Genes: HCW_06290

8. L-cysteinylglycine dipeptidase, EC 3.4.11.1, 3.4.11.2, 3.4.11.23, 3.4.13.-, 3.4.13.18, 3.4.13.3
   H2O + L-cysteinylglycine ⇌ glycine + L-cysteine zwitterion  (intracellular)
   Genes: HCW_06290

9. glutathione gamma-glutamylaminopeptidase, EC 2.3.2.2, 3.4.11.4, 3.4.19.13
   H2O + glutathione ⇌ L-cysteinylglycine + L-glutamate  (intracellular)
   Genes: HCW_06990

10. glutathione:L-amino-acid 5-glutamyltransferase, EC 2.3.2.2
   H(+) + an L-amino acid + glutathione ⇌ 5-L-glutamyl amino acid + L-cysteinylglycine  (intracellular)
   Genes: HCW_06990